# Metabolic pathways - Bacillus cereus B4264 (part 1 of 8)
KEGG pathway bcb01100
Organism: Bacillus cereus B4264 (Prokaryotes > Bacteria > Bacilli > Bacillus)
Projected from a reference pathway through KEGG orthologs, so not all of it need apply to this organism.
Class: Pathway map

## Fatty acid biosynthesis, elongation (module M00083, complete in this genome)
(1) Acetyl-[acyl-carrier protein] + Malonyl-[acyl-carrier protein] <=> Acetoacetyl-[acp]. Acetyl-[acyl-carrier protein] + Malonyl-[acyl-carrier protein] <=> Acetoacetyl-[acp] + CO2 + Acyl-carrier protein (R04355, EC 2.3.1.179). Catalysed by 3-oxoacyl-[acyl-carrier-protein] synthase II: fabF (BCB4264_A1229).
(2) Acetoacetyl-[acp] <=> (3R)-3-Hydroxybutanoyl-[acyl-carrier protein]. (3R)-3-Hydroxybutanoyl-[acyl-carrier protein] + NADP+ <=> Acetoacetyl-[acp] + NADPH + H+ (R04533, EC 1.1.1.100). Catalysed by 3-oxoacyl-[acyl-carrier protein] reductase: BCB4264_A0196, BCB4264_A3195, BCB4264_A3339, BCB4264_A3663, BCB4264_A3884, fabG (BCB4264_A3950), BCB4264_A4732.
(3) (3R)-3-Hydroxybutanoyl-[acyl-carrier protein] <=> But-2-enoyl-[acyl-carrier protein]. (3R)-3-Hydroxybutanoyl-[acyl-carrier protein] <=> But-2-enoyl-[acyl-carrier protein] + H2O (R04428, EC 4.2.1.59). Catalysed by 3-hydroxyacyl-[acyl-carrier-protein] dehydratase: BCB4264_A2917, fabZ (BCB4264_A5399).
(4) But-2-enoyl-[acyl-carrier protein] <=> Butyryl-[acp]. Butyryl-[acp] + NAD+ <=> But-2-enoyl-[acyl-carrier protein] + NADH + H+ (R04429, EC 1.3.1.9). Catalysed by enoyl-[acyl-carrier protein] reductase I: fabI (BCB4264_A1272). Alternatively: Butyryl-[acp] + NADP+ <=> But-2-enoyl-[acyl-carrier protein] + NADPH + H+ (R04430, EC 1.3.1.10). Catalysed by enoyl-[acyl-carrier protein] reductase I: fabI.
(5) Butyryl-[acp] + Malonyl-[acyl-carrier protein] <=> 3-Oxohexanoyl-[acp]. Butyryl-[acp] + Malonyl-[acyl-carrier protein] <=> 3-Oxohexanoyl-[acp] + CO2 + Acyl-carrier protein (R04952, EC 2.3.1.179). Catalysed by 3-oxoacyl-[acyl-carrier-protein] synthase II: fabF.
(6) 3-Oxohexanoyl-[acp] <=> (3R)-3-Hydroxyhexanoyl-[acyl-carrier protein]. (3R)-3-Hydroxyhexanoyl-[acyl-carrier protein] + NADP+ <=> 3-Oxohexanoyl-[acp] + NADPH + H+ (R04953, EC 1.1.1.100). Catalysed by 3-oxoacyl-[acyl-carrier protein] reductase: BCB4264_A0196, BCB4264_A3195, BCB4264_A3339, BCB4264_A3663, BCB4264_A3884, fabG, BCB4264_A4732.
(7) (3R)-3-Hydroxyhexanoyl-[acyl-carrier protein] <=> trans-Hex-2-enoyl-[acp]. (3R)-3-Hydroxyhexanoyl-[acyl-carrier protein] <=> trans-Hex-2-enoyl-[acp] + H2O (R04954, EC 4.2.1.59). Catalysed by 3-hydroxyacyl-[acyl-carrier-protein] dehydratase: BCB4264_A2917, fabZ.
(8) trans-Hex-2-enoyl-[acp] <=> Hexanoyl-[acp]. Hexanoyl-[acp] + NAD+ <=> trans-Hex-2-enoyl-[acp] + NADH + H+ (R04955, EC 1.3.1.9). Catalysed by enoyl-[acyl-carrier protein] reductase I: fabI. Alternatively: Hexanoyl-[acp] + NADP+ <=> trans-Hex-2-enoyl-[acp] + NADPH + H+ (R04956, EC 1.3.1.10). Catalysed by enoyl-[acyl-carrier protein] reductase I: fabI.
(9) Hexanoyl-[acp] + Malonyl-[acyl-carrier protein] <=> 3-Oxooctanoyl-[acp]. Hexanoyl-[acp] + Malonyl-[acyl-carrier protein] <=> 3-Oxooctanoyl-[acp] + CO2 + Acyl-carrier protein (R04957, EC 2.3.1.179). Catalysed by 3-oxoacyl-[acyl-carrier-protein] synthase II: fabF.
(10) 3-Oxooctanoyl-[acp] <=> (3R)-3-Hydroxyoctanoyl-[acyl-carrier protein]. (3R)-3-Hydroxyoctanoyl-[acyl-carrier protein] + NADP+ <=> 3-Oxooctanoyl-[acp] + NADPH + H+ (R04536, EC 1.1.1.100). Catalysed by 3-oxoacyl-[acyl-carrier protein] reductase: BCB4264_A0196, BCB4264_A3195, BCB4264_A3339, BCB4264_A3663, BCB4264_A3884, fabG, BCB4264_A4732.
(11) (3R)-3-Hydroxyoctanoyl-[acyl-carrier protein] <=> trans-Oct-2-enoyl-[acp]. (3R)-3-Hydroxyoctanoyl-[acyl-carrier protein] <=> trans-Oct-2-enoyl-[acp] + H2O (R04537, EC 4.2.1.59). Catalysed by 3-hydroxyacyl-[acyl-carrier-protein] dehydratase: BCB4264_A2917, fabZ.
(12) trans-Oct-2-enoyl-[acp] <=> Octanoyl-[acp]. Octanoyl-[acp] + NAD+ <=> trans-Oct-2-enoyl-[acp] + NADH + H+ (R04958, EC 1.3.1.9). Catalysed by enoyl-[acyl-carrier protein] reductase I: fabI. Alternatively: Octanoyl-[acp] + NADP+ <=> trans-Oct-2-enoyl-[acp] + NADPH + H+ (R04959, EC 1.3.1.10). Catalysed by enoyl-[acyl-carrier protein] reductase I: fabI.
(13) Octanoyl-[acp] + Malonyl-[acyl-carrier protein] <=> 3-Oxodecanoyl-[acp]. Octanoyl-[acp] + Malonyl-[acyl-carrier protein] <=> 3-Oxodecanoyl-[acp] + CO2 + Acyl-carrier protein (R04960, EC 2.3.1.179). Catalysed by 3-oxoacyl-[acyl-carrier-protein] synthase II: fabF.
(14) 3-Oxodecanoyl-[acp] <=> (3R)-3-Hydroxydecanoyl-[acyl-carrier protein]. (3R)-3-Hydroxydecanoyl-[acyl-carrier protein] + NADP+ <=> 3-Oxodecanoyl-[acp] + NADPH (R04534, EC 1.1.1.100). Catalysed by 3-oxoacyl-[acyl-carrier protein] reductase: BCB4264_A0196, BCB4264_A3195, BCB4264_A3339, BCB4264_A3663, BCB4264_A3884, fabG, BCB4264_A4732.
(15) (3R)-3-Hydroxydecanoyl-[acyl-carrier protein] <=> trans-Dec-2-enoyl-[acp]. (3R)-3-Hydroxydecanoyl-[acyl-carrier protein] <=> trans-Dec-2-enoyl-[acp] + H2O (R04535, EC 4.2.1.59). Catalysed by 3-hydroxyacyl-[acyl-carrier-protein] dehydratase: BCB4264_A2917, fabZ.
(16) trans-Dec-2-enoyl-[acp] <=> Decanoyl-[acp]. Decanoyl-[acp] + NAD+ <=> trans-Dec-2-enoyl-[acp] + NADH + H+ (R04961, EC 1.3.1.9). Catalysed by enoyl-[acyl-carrier protein] reductase I: fabI. Alternatively: Decanoyl-[acp] + NADP+ <=> trans-Dec-2-enoyl-[acp] + NADPH + H+ (R04962, EC 1.3.1.10). Catalysed by enoyl-[acyl-carrier protein] reductase I: fabI.
(17) Decanoyl-[acp] + Malonyl-[acyl-carrier protein] <=> 3-Oxododecanoyl-[acp]. Decanoyl-[acp] + Malonyl-[acyl-carrier protein] <=> 3-Oxododecanoyl-[acp] + CO2 + Acyl-carrier protein (R04963, EC 2.3.1.179). Catalysed by 3-oxoacyl-[acyl-carrier-protein] synthase II: fabF.
(18) 3-Oxododecanoyl-[acp] <=> (3R)-3-Hydroxydodecanoyl-[acyl-carrier protein]. (3R)-3-Hydroxydodecanoyl-[acyl-carrier protein] + NADP+ <=> 3-Oxododecanoyl-[acp] + NADPH + H+ (R04964, EC 1.1.1.100). Catalysed by 3-oxoacyl-[acyl-carrier protein] reductase: BCB4264_A0196, BCB4264_A3195, BCB4264_A3339, BCB4264_A3663, BCB4264_A3884, fabG, BCB4264_A4732.
(19) (3R)-3-Hydroxydodecanoyl-[acyl-carrier protein] <=> trans-Dodec-2-enoyl-[acp]. (3R)-3-Hydroxydodecanoyl-[acyl-carrier protein] <=> trans-Dodec-2-enoyl-[acp] + H2O (R04965, EC 4.2.1.59). Catalysed by 3-hydroxyacyl-[acyl-carrier-protein] dehydratase: BCB4264_A2917, fabZ.
(20) trans-Dodec-2-enoyl-[acp] <=> Dodecanoyl-[acyl-carrier protein]. Dodecanoyl-[acyl-carrier protein] + NAD+ <=> trans-Dodec-2-enoyl-[acp] + NADH + H+ (R04724, EC 1.3.1.9). Catalysed by enoyl-[acyl-carrier protein] reductase I: fabI. Alternatively: Dodecanoyl-[acyl-carrier protein] + NADP+ <=> trans-Dodec-2-enoyl-[acp] + NADPH + H+ (R04725, EC 1.3.1.10). Catalysed by enoyl-[acyl-carrier protein] reductase I: fabI.
(21) Dodecanoyl-[acyl-carrier protein] + Malonyl-[acyl-carrier protein] <=> 3-Oxotetradecanoyl-[acp]. Dodecanoyl-[acyl-carrier protein] + Malonyl-[acyl-carrier protein] <=> 3-Oxotetradecanoyl-[acp] + CO2 + Acyl-carrier protein (R04726, EC 2.3.1.179). Catalysed by 3-oxoacyl-[acyl-carrier-protein] synthase II: fabF.
(22) 3-Oxotetradecanoyl-[acp] <=> (3R)-3-Hydroxytetradecanoyl-[acyl-carrier protein]. (3R)-3-Hydroxytetradecanoyl-[acyl-carrier protein] + NADP+ <=> 3-Oxotetradecanoyl-[acp] + NADPH + H+ (R04566, EC 1.1.1.100). Catalysed by 3-oxoacyl-[acyl-carrier protein] reductase: BCB4264_A0196, BCB4264_A3195, BCB4264_A3339, BCB4264_A3663, BCB4264_A3884, fabG, BCB4264_A4732.
(23) (3R)-3-Hydroxytetradecanoyl-[acyl-carrier protein] <=> trans-Tetradec-2-enoyl-[acp]. (3R)-3-Hydroxytetradecanoyl-[acyl-carrier protein] <=> trans-Tetradec-2-enoyl-[acp] + H2O (R04568, EC 4.2.1.59). Catalysed by 3-hydroxyacyl-[acyl-carrier-protein] dehydratase: BCB4264_A2917, fabZ.
(24) trans-Tetradec-2-enoyl-[acp] <=> Tetradecanoyl-[acp]. Tetradecanoyl-[acp] + NAD+ <=> trans-Tetradec-2-enoyl-[acp] + NADH + H+ (R04966, EC 1.3.1.9). Catalysed by enoyl-[acyl-carrier protein] reductase I: fabI. Alternatively: Tetradecanoyl-[acp] + NADP+ <=> trans-Tetradec-2-enoyl-[acp] + NADPH + H+ (R04967, EC 1.3.1.10). Catalysed by enoyl-[acyl-carrier protein] reductase I: fabI.
(25) Tetradecanoyl-[acp] + Malonyl-[acyl-carrier protein] <=> 3-Oxohexadecanoyl-[acp]. Tetradecanoyl-[acp] + Malonyl-[acyl-carrier protein] <=> 3-Oxohexadecanoyl-[acp] + CO2 + Acyl-carrier protein (R04968, EC 2.3.1.179). Catalysed by 3-oxoacyl-[acyl-carrier-protein] synthase II: fabF.
(26) 3-Oxohexadecanoyl-[acp] <=> (3R)-3-Hydroxypalmitoyl-[acyl-carrier protein]. (3R)-3-Hydroxypalmitoyl-[acyl-carrier protein] + NADP+ <=> 3-Oxohexadecanoyl-[acp] + NADPH + H+ (R04543, EC 1.1.1.100). Catalysed by 3-oxoacyl-[acyl-carrier protein] reductase: BCB4264_A0196, BCB4264_A3195, BCB4264_A3339, BCB4264_A3663, BCB4264_A3884, fabG, BCB4264_A4732.
(27) (3R)-3-Hydroxypalmitoyl-[acyl-carrier protein] <=> trans-Hexadec-2-enoyl-[acp]. (3R)-3-Hydroxypalmitoyl-[acyl-carrier protein] <=> trans-Hexadec-2-enoyl-[acp] + H2O (R04544, EC 4.2.1.59). Catalysed by 3-hydroxyacyl-[acyl-carrier-protein] dehydratase: BCB4264_A2917, fabZ.
(28) trans-Hexadec-2-enoyl-[acp] <=> Hexadecanoyl-[acp]. Hexadecanoyl-[acp] + NAD+ <=> trans-Hexadec-2-enoyl-[acp] + NADH + H+ (R04969, EC 1.3.1.9). Catalysed by enoyl-[acyl-carrier protein] reductase I: fabI. Alternatively: Hexadecanoyl-[acp] + NADP+ <=> trans-Hexadec-2-enoyl-[acp] + NADPH + H+ (R04970, EC 1.3.1.10). Catalysed by enoyl-[acyl-carrier protein] reductase I: fabI.

## Citrate cycle (TCA cycle, Krebs cycle) (module M00009, complete in this genome)
(1) Acetyl-CoA + Oxaloacetate <=> Citrate. Citrate + CoA <=> Acetyl-CoA + H2O + Oxaloacetate (R00351, EC 2.3.3.1, 2.3.3.5). Catalysed by citrate synthase: mmgD (BCB4264_A2315), citZ (BCB4264_A4704).
(2) Citrate <=> Isocitrate. Citrate <=> cis-Aconitate + H2O (R01325, EC 4.2.1.3). Catalysed by aconitate hydratase: acnA (BCB4264_A3724). Then: Isocitrate <=> cis-Aconitate + H2O (R01900, EC 4.2.1.3). Catalysed by aconitate hydratase: acnA. Alternatively: Citrate <=> Isocitrate (R01324, EC 4.2.1.3). Catalysed by aconitate hydratase: acnA.
(3) Isocitrate <=> 2-Oxoglutarate. Isocitrate + NADP+ <=> Oxalosuccinate + NADPH + H+ (R01899, EC 1.1.1.42). Catalysed by isocitrate dehydrogenase: citC (BCB4264_A4703). Then: Oxalosuccinate <=> 2-Oxoglutarate + CO2 (R00268, EC 1.1.1.42). Catalysed by isocitrate dehydrogenase: citC. Alternatively: Isocitrate + NADP+ <=> 2-Oxoglutarate + CO2 + NADPH + H+ (R00267, EC 1.1.1.42). Catalysed by isocitrate dehydrogenase: citC.
(4) 2-Oxoglutarate + Enzyme N6-(lipoyl)lysine => [Dihydrolipoyllysine-residue succinyltransferase] S-succinyldihydrolipoyllysine. 2-Oxoglutarate + Thiamin diphosphate <=> 3-Carboxy-1-hydroxypropyl-ThPP + CO2 (R00621, EC 1.2.4.2). Catalysed by 2-oxoglutarate dehydrogenase E1 component: odhA (BCB4264_A1314). Then: 3-Carboxy-1-hydroxypropyl-ThPP + Enzyme N6-(lipoyl)lysine <=> [Dihydrolipoyllysine-residue succinyltransferase] S-succinyldihydrolipoyllysine + Thiamin diphosphate (R03316, EC 1.2.4.2). Catalysed by 2-oxoglutarate dehydrogenase E1 component: odhA. Alternatively: 2-Oxoglutarate + Enzyme N6-(lipoyl)lysine <=> [Dihydrolipoyllysine-residue succinyltransferase] S-succinyldihydrolipoyllysine + CO2 (R01700, EC 1.2.4.2). Catalysed by 2-oxoglutarate dehydrogenase E1 component: odhA.
(5) [Dihydrolipoyllysine-residue succinyltransferase] S-succinyldihydrolipoyllysine => Succinyl-CoA + Enzyme N6-(dihydrolipoyl)lysine. Succinyl-CoA + Enzyme N6-(dihydrolipoyl)lysine <=> CoA + [Dihydrolipoyllysine-residue succinyltransferase] S-succinyldihydrolipoyllysine (R02570, EC 2.3.1.61). Catalysed by 2-oxoglutarate dehydrogenase E2 component (dihydrolipoamide succinyltransferase): odhB (BCB4264_A1313).
(6) Enzyme N6-(dihydrolipoyl)lysine <=> Enzyme N6-(lipoyl)lysine. Enzyme N6-(dihydrolipoyl)lysine + NAD+ <=> Enzyme N6-(lipoyl)lysine + NADH + H+ (R07618, EC 1.8.1.4). Catalysed by dihydrolipoyl dehydrogenase: acoL (BCB4264_A2782), pdhD (BCB4264_A4072), bfmbC (BCB4264_A4273).
  Alternative to steps 4-5: 2-Oxoglutarate <=> Succinyl-CoA. 2 Reduced ferredoxin + Succinyl-CoA + CO2 + 2 H+ <=> 2 Oxidized ferredoxin + 2-Oxoglutarate + CoA (R01197, EC 1.2.7.11, 1.2.7.3). Catalysed by 2-oxoglutarate/2-oxoacid ferredoxin oxidoreductase subunit alpha: BCB4264_A3873; 2-oxoglutarate/2-oxoacid ferredoxin oxidoreductase subunit beta: BCB4264_A3872.
(7) Succinyl-CoA <=> Succinate. ATP + Succinate + CoA <=> ADP + Orthophosphate + Succinyl-CoA (R00405, EC 6.2.1.5). Catalysed by succinyl-CoA synthetase alpha subunit: sucD (BCB4264_A3933); succinyl-CoA synthetase beta subunit: sucC (BCB4264_A3934). Alternatively: Succinyl-CoA + Acetate <=> Acetyl-CoA + Succinate (R10343, EC 2.8.3.18). Catalysed by succinyl-CoA:acetate CoA-transferase: BCB4264_A1863.
(8) Succinate <=> Fumarate. Quinone + Succinate <=> Hydroquinone + Fumarate (R02164, EC 1.3.5.1). Catalysed by succinate dehydrogenase flavoprotein subunit: sdhA (BCB4264_A4625); succinate dehydrogenase iron-sulfur subunit: sdhB (BCB4264_A4624); succinate dehydrogenase cytochrome b subunit: sdhC (BCB4264_A4626).
(9) Fumarate <=> (S)-Malate. (S)-Malate <=> Fumarate + H2O (R01082, EC 4.2.1.2). Catalysed by fumarate hydratase, class I: fumA (BCB4264_A0488); fumarate hydratase, class II: fumC (BCB4264_A1783).
(10) (S)-Malate <=> Oxaloacetate. (S)-Malate + NAD+ <=> Oxaloacetate + NADH + H+ (R00342, EC 1.1.1.37). Catalysed by malate dehydrogenase: mdh (BCB4264_A4702). Alternatively: (S)-Malate + Quinone <=> Oxaloacetate + Hydroquinone (R00361, EC 1.1.5.4). Catalysed by malate dehydrogenase (quinone): mqo (BCB4264_A2975).

## Tetrahydrofolate biosynthesis, GTP => THF (module M00126, complete in this genome)
(1) GTP <=> Formamidopyrimidine nucleoside triphosphate. GTP + H2O <=> Formamidopyrimidine nucleoside triphosphate (R00428, EC 3.5.4.16). Catalysed by GTP cyclohydrolase IA: mtrA (BCB4264_A1567).
(2) Formamidopyrimidine nucleoside triphosphate <=> 2,5-Diaminopyrimidine nucleoside triphosphate. Formamidopyrimidine nucleoside triphosphate + H2O <=> 2,5-Diaminopyrimidine nucleoside triphosphate + Formate (R05046, EC 3.5.4.16). Catalysed by GTP cyclohydrolase IA: mtrA.
(3) 2,5-Diaminopyrimidine nucleoside triphosphate <=> 2,5-Diamino-6-(5'-triphosphoryl-3',4'-trihydroxy-2'-oxopentyl)-amino-4-oxopyrimidine (R05048, EC 3.5.4.16). Catalysed by GTP cyclohydrolase IA: mtrA.
(4) 2,5-Diamino-6-(5'-triphosphoryl-3',4'-trihydroxy-2'-oxopentyl)-amino-4-oxopyrimidine <=> 7,8-Dihydroneopterin 3'-triphosphate. 7,8-Dihydroneopterin 3'-triphosphate + H2O <=> 2,5-Diamino-6-(5'-triphosphoryl-3',4'-trihydroxy-2'-oxopentyl)-amino-4-oxopyrimidine (R04639, EC 3.5.4.16). Catalysed by GTP cyclohydrolase IA: mtrA.
(5) 7,8-Dihydroneopterin 3'-triphosphate <=> Dihydroneopterin phosphate. 7,8-Dihydroneopterin 3'-triphosphate + H2O <=> Dihydroneopterin phosphate + Diphosphate (R04638, EC 3.6.1.67). Catalysed by dihydroneopterin triphosphate diphosphatase: BCB4264_A2731.
(6) Dihydroneopterin phosphate <=> 7,8-Dihydroneopterin. Reaction R04621. No gene is listed for this step.
  Alternative to steps 5-6: 7,8-Dihydroneopterin 3'-triphosphate <=> 7,8-Dihydroneopterin. 7,8-Dihydroneopterin 3'-triphosphate + 3 H2O <=> 7,8-Dihydroneopterin + 3 Orthophosphate (R04620, EC 3.1.3.1). Catalysed by alkaline phosphatase: BCB4264_A3003, BCB4264_A4466.
(7) 7,8-Dihydroneopterin <=> 6-(Hydroxymethyl)-7,8-dihydropterin. 7,8-Dihydroneopterin <=> Glycolaldehyde + 6-(Hydroxymethyl)-7,8-dihydropterin (R03504, EC 4.1.2.25). Catalysed by 7,8-dihydroneopterin aldolase/epimerase/oxygenase: folB (BCB4264_A0080).
(8) 6-(Hydroxymethyl)-7,8-dihydropterin <=> 6-Hydroxymethyl-7,8-dihydropterin diphosphate. ATP + 6-(Hydroxymethyl)-7,8-dihydropterin <=> AMP + 6-Hydroxymethyl-7,8-dihydropterin diphosphate (R03503, EC 2.7.6.3). Catalysed by 2-amino-4-hydroxy-6-hydroxymethyldihydropteridine diphosphokinase: folK (BCB4264_A0081).
(9) From the product of step 7: 6-(Hydroxymethyl)-7,8-dihydropterin <=> Dihydropteroate. 6-(Hydroxymethyl)-7,8-dihydropterin + 4-Aminobenzoate <=> Dihydropteroate + H2O (R03066, EC 2.5.1.15). Catalysed by dihydropteroate synthase: folP (BCB4264_A0079).
(10) From the product of step 8: 6-Hydroxymethyl-7,8-dihydropterin diphosphate <=> Dihydropteroate. 6-Hydroxymethyl-7,8-dihydropterin diphosphate + 4-Aminobenzoate <=> Diphosphate + Dihydropteroate (R03067, EC 2.5.1.15). Catalysed by dihydropteroate synthase: folP.
(11) Dihydropteroate <=> Dihydrofolate. ATP + Dihydropteroate + L-Glutamate <=> ADP + Orthophosphate + Dihydrofolate (R02237, EC 6.3.2.12, 6.3.2.17). Catalysed by dihydrofolate synthase / folylpolyglutamate synthase: folC (BCB4264_A4575).
(12) Dihydrofolate <=> Tetrahydrofolate. Tetrahydrofolate + NAD+ <=> Dihydrofolate + NADH + H+ (R00936, EC 1.5.1.3). Catalysed by dihydrofolate reductase: dfrA (BCB4264_A2220). Alternatively: Tetrahydrofolate + NADP+ <=> Dihydrofolate + NADPH + H+ (R00939, EC 1.5.1.3). Catalysed by dihydrofolate reductase: dfrA.

## Pentose phosphate pathway (Pentose phosphate cycle) (module M00004, complete in this genome)
(1) beta-D-Glucose 6-phosphate <=> D-Glucono-1,5-lactone 6-phosphate. beta-D-Glucose 6-phosphate + NADP+ <=> D-Glucono-1,5-lactone 6-phosphate + NADPH + H+ (R02736, EC 1.1.1.363, 1.1.1.49). Catalysed by glucose-6-phosphate 1-dehydrogenase: zwf (BCB4264_A3389). Alternatively: beta-D-Glucose 6-phosphate + NAD+ <=> D-Glucono-1,5-lactone 6-phosphate + NADH + H+ (R10907, EC 1.1.1.363). Catalysed by glucose-6-phosphate 1-dehydrogenase: zwf.
(2) D-Glucono-1,5-lactone 6-phosphate <=> 6-Phospho-D-gluconate. D-Glucono-1,5-lactone 6-phosphate + H2O <=> 6-Phospho-D-gluconate (R02035, EC 3.1.1.31). Catalysed by 6-phosphogluconolactonase: BCB4264_A3383.
(3) 6-Phospho-D-gluconate <=> D-Ribulose 5-phosphate. 6-Phospho-D-gluconate + NADP+ <=> D-Ribulose 5-phosphate + CO2 + NADPH + H+ (R01528, EC 1.1.1.44). Catalysed by 6-phosphogluconate dehydrogenase: gnd (BCB4264_A2255), BCB4264_A3387. Alternatively: 6-Phospho-D-gluconate + NAD+ <=> D-Ribulose 5-phosphate + CO2 + NADH + H+ (R10221, EC 1.1.1.343). Catalysed by 6-phosphogluconate dehydrogenase: gnd, BCB4264_A3387.
(4) D-Ribulose 5-phosphate <=> D-Xylulose 5-phosphate (R01529, EC 5.1.3.1). Catalysed by ribulose-phosphate 3-epimerase: rpe (BCB4264_A3959).
(5) From the product of step 3: D-Ribulose 5-phosphate <=> D-Ribose 5-phosphate. D-Ribose 5-phosphate <=> D-Ribulose 5-phosphate (R01056, EC 5.3.1.6). Catalysed by ribose 5-phosphate isomerase A: rpiA (BCB4264_A2801); ribose 5-phosphate isomerase B: BCB4264_A5440.
(6) D-Ribose 5-phosphate + D-Xylulose 5-phosphate <=> Sedoheptulose 7-phosphate + D-Glyceraldehyde 3-phosphate. Sedoheptulose 7-phosphate + D-Glyceraldehyde 3-phosphate <=> D-Ribose 5-phosphate + D-Xylulose 5-phosphate (R01641, EC 2.2.1.1). Catalysed by transketolase: tkt1 (BCB4264_A3388), tkt2 (BCB4264_A3790).
(7) Sedoheptulose 7-phosphate + D-Glyceraldehyde 3-phosphate <=> D-Erythrose 4-phosphate + D-Fructose 6-phosphate (R08575, EC 2.2.1.2). Catalysed by transaldolase: BCB4264_A0702, BCB4264_A3386.
(8) D-Erythrose 4-phosphate + D-Xylulose 5-phosphate <=> D-Fructose 6-phosphate + D-Glyceraldehyde 3-phosphate. D-Fructose 6-phosphate + D-Glyceraldehyde 3-phosphate <=> D-Erythrose 4-phosphate + D-Xylulose 5-phosphate (R01067, EC 2.2.1.1). Catalysed by transketolase: tkt1, tkt2.
(9) D-Fructose 6-phosphate <=> alpha-D-Glucose 6-phosphate. alpha-D-Glucose 6-phosphate <=> D-Fructose 6-phosphate (R13199, EC 5.3.1.9). Catalysed by glucose-6-phosphate isomerase: pgi (BCB4264_A5030).
(10) alpha-D-Glucose 6-phosphate <=> beta-D-Glucose 6-phosphate (R02739, EC 5.3.1.9). Catalysed by glucose-6-phosphate isomerase: pgi.

## Valine/isoleucine biosynthesis, pyruvate => valine / 2-oxobutanoate => isoleucine (module M00019, complete in this genome)
(1) Pyruvate <=> (S)-2-Acetolactate. (S)-2-Acetolactate + CO2 <=> 2 Pyruvate (R00226, EC 2.2.1.6). Catalysed by acetolactate synthase I/II/III large subunit: alsS (BCB4264_A0920), ilvB (BCB4264_A1450), ilvB2 (BCB4264_A1851); acetolactate synthase I/III small subunit: ilvN (BCB4264_A1451), BCB4264_A1852.
(2) (S)-2-Acetolactate <=> 3-Hydroxy-3-methyl-2-oxobutanoic acid (R05071, EC 1.1.1.86). Catalysed by ketol-acid reductoisomerase: ilvC1 (BCB4264_A1452), ilvC2 (BCB4264_A1853).
(3) 3-Hydroxy-3-methyl-2-oxobutanoic acid => (R)-2,3-Dihydroxy-3-methylbutanoate. (R)-2,3-Dihydroxy-3-methylbutanoate + NADP+ <=> 3-Hydroxy-3-methyl-2-oxobutanoic acid + NADPH + H+ (R04440, EC 1.1.1.86). Catalysed by ketol-acid reductoisomerase: ilvC1, ilvC2.
  Alternative to steps 2-3: (S)-2-Acetolactate => (R)-2,3-Dihydroxy-3-methylbutanoate. (R)-2,3-Dihydroxy-3-methylbutanoate + NADP+ <=> (S)-2-Acetolactate + NADPH + H+ (R04439, EC 1.1.1.86). Catalysed by ketol-acid reductoisomerase: ilvC1, ilvC2.
(4) (R)-2,3-Dihydroxy-3-methylbutanoate <=> 3-Methyl-2-oxobutanoic acid. (R)-2,3-Dihydroxy-3-methylbutanoate <=> 3-Methyl-2-oxobutanoic acid + H2O (R04441, EC 4.2.1.9). Catalysed by dihydroxy-acid dehydratase: ilvD (BCB4264_A1854).
(5) 3-Methyl-2-oxobutanoic acid <=> L-Valine. L-Valine + 2-Oxoglutarate <=> 3-Methyl-2-oxobutanoic acid + L-Glutamate (R01214, EC 2.6.1.42). Catalysed by branched-chain amino acid aminotransferase: ilvE1 (BCB4264_A1449), ilvE2 (BCB4264_A1850).
(6) New starting compound: 2-Oxobutanoate <=> (S)-2-Aceto-2-hydroxybutanoate. Pyruvate + 2-Oxobutanoate <=> (S)-2-Aceto-2-hydroxybutanoate + CO2 (R08648, EC 2.2.1.6). Catalysed by acetolactate synthase I/II/III large subunit: alsS, ilvB, ilvB2; acetolactate synthase I/III small subunit: ilvN, BCB4264_A1852.
(7) (S)-2-Aceto-2-hydroxybutanoate <=> (R)-3-Hydroxy-3-methyl-2-oxopentanoate (R05069, EC 1.1.1.86). Catalysed by ketol-acid reductoisomerase: ilvC1, ilvC2.
(8) (R)-3-Hydroxy-3-methyl-2-oxopentanoate => (R)-2,3-Dihydroxy-3-methylpentanoate. (R)-2,3-Dihydroxy-3-methylpentanoate + NADP+ <=> (R)-3-Hydroxy-3-methyl-2-oxopentanoate + NADPH + H+ (R05068, EC 1.1.1.86). Catalysed by ketol-acid reductoisomerase: ilvC1, ilvC2.
(9) (R)-2,3-Dihydroxy-3-methylpentanoate <=> (S)-3-Methyl-2-oxopentanoic acid. (R)-2,3-Dihydroxy-3-methylpentanoate <=> (S)-3-Methyl-2-oxopentanoic acid + H2O (R05070, EC 4.2.1.9). Catalysed by dihydroxy-acid dehydratase: ilvD.
(10) (S)-3-Methyl-2-oxopentanoic acid <=> L-Isoleucine. L-Isoleucine + 2-Oxoglutarate <=> (S)-3-Methyl-2-oxopentanoic acid + L-Glutamate (R02199, EC 2.6.1.42). Catalysed by branched-chain amino acid aminotransferase: ilvE1, ilvE2.

## De novo purine biosynthesis, PRPP + glutamine => IMP (module M00048, complete in this genome)
(1) 5-Phospho-alpha-D-ribose 1-diphosphate + L-Glutamine <=> 5-Phosphoribosylamine. 5-Phosphoribosylamine + Diphosphate + L-Glutamate <=> L-Glutamine + 5-Phospho-alpha-D-ribose 1-diphosphate + H2O (R01072, EC 2.4.2.14). Catalysed by amidophosphoribosyltransferase: purF (BCB4264_A0341).
(2) 5-Phosphoribosylamine <=> 5'-Phosphoribosylglycinamide. ATP + 5-Phosphoribosylamine + Glycine <=> ADP + Orthophosphate + 5'-Phosphoribosylglycinamide (R04144, EC 6.3.4.13). Catalysed by phosphoribosylamine---glycine ligase: purD (BCB4264_A0345).
(3) 5'-Phosphoribosylglycinamide <=> 5'-Phosphoribosyl-N-formylglycinamide. 10-Formyltetrahydrofolate + 5'-Phosphoribosylglycinamide <=> Tetrahydrofolate + 5'-Phosphoribosyl-N-formylglycinamide (R04325, EC 2.1.2.2). Catalysed by phosphoribosylglycinamide formyltransferase 1: purN (BCB4264_A0343).
(4) 5'-Phosphoribosyl-N-formylglycinamide <=> 2-(Formamido)-N1-(5'-phosphoribosyl)acetamidine. ATP + 5'-Phosphoribosyl-N-formylglycinamide + L-Glutamine + H2O <=> ADP + Orthophosphate + 2-(Formamido)-N1-(5'-phosphoribosyl)acetamidine + L-Glutamate (R04463, EC 6.3.5.3). Catalysed by phosphoribosylformylglycinamidine synthase subunit PurS: BCB4264_A0338; phosphoribosylformylglycinamidine synthase subunit PurQ / glutaminase: purQ (BCB4264_A0339); phosphoribosylformylglycinamidine synthase subunit PurL: purL (BCB4264_A0340).
(5) 2-(Formamido)-N1-(5'-phosphoribosyl)acetamidine <=> Aminoimidazole ribotide. ATP + 2-(Formamido)-N1-(5'-phosphoribosyl)acetamidine <=> ADP + Orthophosphate + Aminoimidazole ribotide (R04208, EC 6.3.3.1). Catalysed by phosphoribosylformylglycinamidine cyclo-ligase: purM (BCB4264_A0342).
(6) Aminoimidazole ribotide <=> 5-Carboxyamino-1-(5-phospho-D-ribosyl)imidazole. ATP + Aminoimidazole ribotide + HCO3- <=> ADP + Orthophosphate + 5-Carboxyamino-1-(5-phospho-D-ribosyl)imidazole (R07404, EC 6.3.4.18). Catalysed by 5-(carboxyamino)imidazole ribonucleotide synthase: purK (BCB4264_A0335).
(7) 5-Carboxyamino-1-(5-phospho-D-ribosyl)imidazole <=> 1-(5-Phospho-D-ribosyl)-5-amino-4-imidazolecarboxylate (R07405, EC 5.4.99.18). Catalysed by 5-(carboxyamino)imidazole ribonucleotide mutase: purE (BCB4264_A0334).
(8) 1-(5-Phospho-D-ribosyl)-5-amino-4-imidazolecarboxylate <=> 1-(5'-Phosphoribosyl)-5-amino-4-(N-succinocarboxamide)-imidazole. ATP + 1-(5-Phospho-D-ribosyl)-5-amino-4-imidazolecarboxylate + L-Aspartate <=> ADP + Orthophosphate + 1-(5'-Phosphoribosyl)-5-amino-4-(N-succinocarboxamide)-imidazole (R04591, EC 6.3.2.6). Catalysed by phosphoribosylaminoimidazole-succinocarboxamide synthase: purC (BCB4264_A0337).
(9) 1-(5'-Phosphoribosyl)-5-amino-4-(N-succinocarboxamide)-imidazole <=> 1-(5'-Phosphoribosyl)-5-amino-4-imidazolecarboxamide. 1-(5'-Phosphoribosyl)-5-amino-4-(N-succinocarboxamide)-imidazole <=> Fumarate + 1-(5'-Phosphoribosyl)-5-amino-4-imidazolecarboxamide (R04559, EC 4.3.2.2). Catalysed by adenylosuccinate lyase: purB (BCB4264_A0336).
(10) 1-(5'-Phosphoribosyl)-5-amino-4-imidazolecarboxamide <=> 1-(5'-Phosphoribosyl)-5-formamido-4-imidazolecarboxamide. 10-Formyltetrahydrofolate + 1-(5'-Phosphoribosyl)-5-amino-4-imidazolecarboxamide <=> Tetrahydrofolate + 1-(5'-Phosphoribosyl)-5-formamido-4-imidazolecarboxamide (R04560, EC 2.1.2.3). Catalysed by phosphoribosylaminoimidazolecarboxamide formyltransferase / IMP cyclohydrolase: purH (BCB4264_A0344).
(11) 1-(5'-Phosphoribosyl)-5-formamido-4-imidazolecarboxamide <=> IMP. IMP + H2O <=> 1-(5'-Phosphoribosyl)-5-formamido-4-imidazolecarboxamide (R01127, EC 3.5.4.10). Catalysed by phosphoribosylaminoimidazolecarboxamide formyltransferase / IMP cyclohydrolase: purH.

## Methionine salvage pathway (module M00034, complete in this genome)
(1) L-Methionine <=> S-Adenosyl-L-methionine. Orthophosphate + Diphosphate + S-Adenosyl-L-methionine <=> ATP + L-Methionine + H2O (R00177, EC 2.5.1.6). Catalysed by S-adenosylmethionine synthetase: metK (BCB4264_A4877).
(2) S-Adenosyl-L-methionine <=> S-Adenosylmethioninamine. S-Adenosyl-L-methionine + H+ <=> S-Adenosylmethioninamine + CO2 (R00178, EC 4.1.1.50). Catalysed by S-adenosylmethionine decarboxylase: speD1 (BCB4264_A4691), speD2 (BCB4264_A5333).
(3) S-Adenosylmethioninamine <=> 5'-Methylthioadenosine. S-Adenosylmethioninamine + Putrescine <=> 5'-Methylthioadenosine + Spermidine (R01920, EC 2.5.1.16). Catalysed by spermidine synthase: BCB4264_A5332, speE (BCB4264_A5492).
(4) 5'-Methylthioadenosine <=> 5-Methylthio-D-ribose. 5'-Methylthioadenosine + H2O <=> Adenine + 5-Methylthio-D-ribose (R01401, EC 3.2.2.9). Catalysed by adenosylhomocysteine nucleosidase: BCB4264_A2529, BCB4264_A2883, BCB4264_A4493.
(5) 5-Methylthio-D-ribose <=> S-Methyl-5-thio-D-ribose 1-phosphate. ATP + 5-Methylthio-D-ribose <=> ADP + S-Methyl-5-thio-D-ribose 1-phosphate (R04143, EC 2.7.1.100). Catalysed by 5-methylthioribose kinase: BCB4264_A0393, BCB4264_A4140.
  Alternative to steps 4-5: 5'-Methylthioadenosine <=> S-Methyl-5-thio-D-ribose 1-phosphate. 5'-Methylthioadenosine + Orthophosphate <=> Adenine + S-Methyl-5-thio-D-ribose 1-phosphate (R01402, EC 2.4.2.28). Catalysed by purine-nucleoside/S-methyl-5'-thioadenosine phosphorylase / adenosine deaminase: BCB4264_A4002.
(6) S-Methyl-5-thio-D-ribose 1-phosphate <=> S-Methyl-5-thio-D-ribulose 1-phosphate (R04420, EC 5.3.1.23). Catalysed by methylthioribose-1-phosphate isomerase: BCB4264_A0394, BCB4264_A4139.
(7) S-Methyl-5-thio-D-ribulose 1-phosphate <=> 2,3-Diketo-5-methylthiopentyl-1-phosphate. S-Methyl-5-thio-D-ribulose 1-phosphate <=> 2,3-Diketo-5-methylthiopentyl-1-phosphate + H2O (R07392, EC 4.2.1.109). Catalysed by methylthioribulose-1-phosphate dehydratase: BCB4264_A1383, BCB4264_A4147.
(8) 2,3-Diketo-5-methylthiopentyl-1-phosphate <=> 2-Hydroxy-3-keto-5-methylthiopentenyl-1-phosphate (R07393, EC 5.3.2.5). Catalysed by 2,3-diketo-5-methylthiopentyl-1-phosphate enolase: mtnW (BCB4264_A4145).
(9) 2-Hydroxy-3-keto-5-methylthiopentenyl-1-phosphate <=> 1,2-Dihydroxy-5-(methylthio)pent-1-en-3-one. 2-Hydroxy-3-keto-5-methylthiopentenyl-1-phosphate + H2O <=> 1,2-Dihydroxy-5-(methylthio)pent-1-en-3-one + Orthophosphate (R07394, EC 3.1.3.87). Catalysed by 2-hydroxy-3-keto-5-methylthiopentenyl-1-phosphate phosphatase: mtnX (BCB4264_A4146).
(10) 1,2-Dihydroxy-5-(methylthio)pent-1-en-3-one <=> 4-Methylthio-2-oxobutanoic acid. 1,2-Dihydroxy-5-(methylthio)pent-1-en-3-one + Oxygen <=> 4-Methylthio-2-oxobutanoic acid + Formate (R07364, EC 1.13.11.54). Catalysed by 1,2-dihydroxy-3-keto-5-methylthiopentene dioxygenase: BCB4264_A4148.
(11) 4-Methylthio-2-oxobutanoic acid => L-Methionine. L-Glutamine + 4-Methylthio-2-oxobutanoic acid <=> 2-Oxoglutaramate + L-Methionine (R12507, EC 2.6.1.117). Catalysed by L-glutamine---4-(methylsulfanyl)-2-oxobutanoate aminotransferase: BCB4264_A4143.

## Glycolysis (Embden-Meyerhof pathway), glucose => pyruvate (module M00001, complete in this genome)
(1) alpha-D-Glucose <=> alpha-D-Glucose 6-phosphate. ATP + alpha-D-Glucose <=> ADP + alpha-D-Glucose 6-phosphate (R01786, EC 2.7.1.2). Catalysed by glucokinase: glcK (BCB4264_A4377).
(2) alpha-D-Glucose 6-phosphate <=> D-Fructose 6-phosphate. Reaction R13199 (pgi), as in step 9 of module M00004.
(3) D-Fructose 6-phosphate <=> D-Fructose 1,6-bisphosphate. ATP + D-Fructose 6-phosphate <=> ADP + D-Fructose 1,6-bisphosphate (R00756, EC 2.7.1.11). Catalysed by 6-phosphofructokinase 1: pfkA (BCB4264_A4709).
(4) D-Fructose 1,6-bisphosphate <=> Glycerone phosphate + D-Glyceraldehyde 3-phosphate (R01068, EC 4.1.2.13). Catalysed by fructose-bisphosphate aldolase, class II: fba2 (BCB4264_A5458).
(5) Glycerone phosphate <=> D-Glyceraldehyde 3-phosphate. D-Glyceraldehyde 3-phosphate <=> Glycerone phosphate (R01015, EC 5.3.1.1). Catalysed by triosephosphate isomerase (TIM): tpi (BCB4264_A5251).
